AGORA2 Lactobacillus plantarum IPLA88: Glycerophospholipid metabolism (part 2 of 2)
Organism: Lactobacillus plantarum IPLA88
177 reactions and 68 genes.
Reactions are grouped by the subsystem they have in other AGORA2 strains.

reaction | equation | compartment | EC | gene rule | PMID
isopentadecanoyl-glycerol-3-phosphate O-acyltransferase | Glycerol 3-phosphate + H+ + fa3coa,Iso-C15:0 CoA Isopentadecanoyl-CoA => 1-isopentadecanoyl-sn-glycerol 3-phosphate (13-methyl-tetradecanoyl, iso-C15) + CoA | cytoplasm | 2.3.1.15 | WP_024272607.1 or (L103_RS10760 and L103_RS05700) | -
isopentadecanoyl-1-acylglycerol-3-phosphate O-acyltransferase | 1-isopentadecanoyl-sn-glycerol 3-phosphate (13-methyl-tetradecanoyl, iso-C15) + fa3coa,Iso-C15:0 CoA Isopentadecanoyl-CoA => CoA + H+ + 1,2-diisopentadecanoyl-sn-glycerol 3-phosphate (13-methyl-tetradecanoyl, iso-C15) | cytoplasm | 2.3.1.51 | C7M33_RS14935 [WP_003645630.1] or L103_RS04995 | -
isopentadecanoyl-phosphatidate cytidylyltransferase | CTP + H+ + 1,2-diisopentadecanoyl-sn-glycerol 3-phosphate (13-methyl-tetradecanoyl, iso-C15) => CDP-1,2-diisopentadecanoylglycerol (13-methyl-tetradecanoyl, iso-C15) + Diphosphate | cytoplasm | 2.7.7.41 | L103_RS04945 or C7M33_RS14885 [WP_003640734.1] | -
isopentadecanoyl-CDPdiacylglycerolsn-glycerol-3-phosphate 3-phosphatidyltransferase | CDP-1,2-diisopentadecanoylglycerol (13-methyl-tetradecanoyl, iso-C15) + Glycerol 3-phosphate => CMP + H+ + Phosphatidylglycerophosphate (13-methyltetradecanoyl, iso-C15) | cytoplasm | 2.7.8.5 | pgsA [WP_003641502.1] or L103_RS14730 | -
isopentadecanoyl-Phosphatidylglycerophosphate phosphohydrolase | H2O + Phosphatidylglycerophosphate (13-methyltetradecanoyl, iso-C15) => Phosphatidylglycerol (13-methyltetradecanoyl, iso-C15) + phosphate | cytoplasm | 3.1.3.27 | WP_003645558.1 | -
isohexadecanoyl-glycerol-3-phosphate O-acyltransferase | Glycerol 3-phosphate + H+ + fa6coa,Iso-C16:0 CoA Isohexadecanoyl-CoA => 1-isohexadecanoyl-sn-glycerol 3-phosphate (14-methyl-pentadecanoyl, iso-C16) + CoA | cytoplasm | 2.3.1.15 | WP_024272607.1 or (L103_RS10760 and L103_RS05700) | -
isohexadecanoyl-1-acylglycerol-3-phosphate O-acyltransferase | 1-isohexadecanoyl-sn-glycerol 3-phosphate (14-methyl-pentadecanoyl, iso-C16) + fa6coa,Iso-C16:0 CoA Isohexadecanoyl-CoA => CoA + H+ + 1,2-diisohexadecanoyl-sn-glycerol 3-phosphate (14-methyl-pentadecanoyl, iso-C16) | cytoplasm | 2.3.1.51 | L103_RS04995 or C7M33_RS14935 [WP_003645630.1] | -
isohexadecanoyl-phosphatidate cytidylyltransferase | CTP + H+ + 1,2-diisohexadecanoyl-sn-glycerol 3-phosphate (14-methyl-pentadecanoyl, iso-C16) => CDP-1,2-diisohexadecanoylglycerol (14-methyl-pentadecanoyl, iso-C16) + Diphosphate | cytoplasm | 2.7.7.41 | L103_RS04945 or C7M33_RS14885 [WP_003640734.1] | -
isohexadecanoyl-CDPdiacylglycerolsn-glycerol-3-phosphate 3-phosphatidyltransferase | CDP-1,2-diisohexadecanoylglycerol (14-methyl-pentadecanoyl, iso-C16) + Glycerol 3-phosphate => CMP + H+ + Phosphatidylglycerophosphate (14-methylpentadecanoyl, iso-C16) | cytoplasm | 2.7.8.5 | pgsA [WP_003641502.1] or L103_RS14730 | -
isohexadecanoyl-Phosphatidylglycerophosphate phosphohydrolase | H2O + Phosphatidylglycerophosphate (14-methylpentadecanoyl, iso-C16) => Phosphatidylglycerol (14-methylpentadecanoyl, iso-C16) + phosphate | cytoplasm | 3.1.3.27 | WP_003645558.1 | -
isoheptadecanoyl-glycerol-3-phosphate O-acyltransferase | Glycerol 3-phosphate + fa11coa, Iso-C17:0 CoA Isoheptadecanoyl-CoA => 1-isoheptadecanoyl-sn-glycerol 3-phosphate (15-methyl-hexadecanoyl, iso-C17) + CoA | cytoplasm | 2.3.1.15 | WP_024272607.1 or (L103_RS05700 and L103_RS10760) | -
isoheptadecanoyl-1-acylglycerol-3-phosphate O-acyltransferase | 1-isoheptadecanoyl-sn-glycerol 3-phosphate (15-methyl-hexadecanoyl, iso-C17) + fa11coa, Iso-C17:0 CoA Isoheptadecanoyl-CoA => CoA + 1,2-diisoheptadecanoyl-sn-glycerol 3-phosphate (15-methyl-hexadecanoyl, iso-C17) | cytoplasm | 2.3.1.51 | C7M33_RS14935 [WP_003645630.1] or L103_RS04995 | -
isoheptadecanoyl-phosphatidate cytidylyltransferase | CTP + H+ + 1,2-diisoheptadecanoyl-sn-glycerol 3-phosphate (15-methyl-hexadecanoyl, iso-C17) => CDP-1,2-diisoheptadecanoylglycerol (15-methyl-hexadecanoyl, iso-C17) + Diphosphate | cytoplasm | 2.7.7.41 | L103_RS04945 or C7M33_RS14885 [WP_003640734.1] | -
isoheptadecanoyl-CDPdiacylglycerolsn-glycerol-3-phosphate 3-phosphatidyltransferase | CDP-1,2-diisoheptadecanoylglycerol (15-methyl-hexadecanoyl, iso-C17) + Glycerol 3-phosphate => CMP + H+ + Phosphatidylglycerophosphate (15-methyl-hexadecanoyl, iso-C17) | cytoplasm | 2.7.8.5 | L103_RS14730 or pgsA [WP_003641502.1] | -
isoheptadecanoyl-Phosphatidylglycerophosphate phosphohydrolase | H2O + Phosphatidylglycerophosphate (15-methyl-hexadecanoyl, iso-C17) => Phosphatidylglycerol (15-methyl-hexadecanoyl, iso-C17) + phosphate | cytoplasm | 3.1.3.27 | WP_003645558.1 | -
isoheptadecanoyl-CDPdiacylglycerol-serine O-phosphatidyltransferase | CDP-1,2-diisoheptadecanoylglycerol (15-methyl-hexadecanoyl, iso-C17) + L-serine => CMP + H+ + Phosphatidylserine (15-methyl-hexadecanoyl, iso-C17) | cytoplasm | 2.7.8.8 | - | -
isoheptadecanoyl-phosphatidylserine decarboxylase | H+ + Phosphatidylserine (15-methyl-hexadecanoyl, iso-C17) => CO2 + Phosphatidylethanolamine (15-methyl-hexadecanoyl, iso-C17) | cytoplasm | 4.1.1.65 | - | -
glycerol-3-phosphate cytidylyltransferase | CTP + Glycerol 3-phosphate + H+ => CDPglycerol + Diphosphate | cytoplasm | 2.7.7.39 | L103_RS03225 or L103_RS04070 or tagD [WP_003643222.1] or tagD [WP_003646390.1] | -
Glycerol-3-Phosphate Dehydrogenase (NAD) | Glycerol 3-phosphate + NAD+ <=> Dihydroxyacetone phosphate + H+ + NADH | cytoplasm | 1.1.1.94 | L103_RS02195 or L103_RS02195 | -
Alkaline Phosphatase | Dihydroxyacetone phosphate + H2O => glycerone + phosphate | cytoplasm | 3.1.3.1 | WP_003641685.1 | -
Acyl-CoA:glycerone-phosphate O-acyltransferase | Acyl coenzyme A + Dihydroxyacetone phosphate <=> 1-acylglycerone 3-phosphate(2-) + CoA + H+ | cytoplasm | - | WP_015380668.1 or L103_RS07030 | -
glycerol-3-phosphate dehydrogenase (NADP) | Glycerol 3-phosphate + NADP+ => Dihydroxyacetone phosphate + H+ + NADPH | cytoplasm | 1.1.1.94 | L103_RS02195 or L103_RS02195 | -
glycerol 3 phosphate oxidase | Glycerol 3-phosphate + O2 => Dihydroxyacetone phosphate + Hydrogen peroxide | cytoplasm | 1.1.3.21 | WP_003643774.1 or L103_RS15180 | -
Glycerophosphodiester glycerophosphohydrolase | Glycerophosphodiester + H2O <=> Glycerol 3-phosphate + H+ + alcohol | cytoplasm | - | WP_003646577.1 or WP_003645412.1 | -
N-Acyl-L-amino-acid amidohydrolase | N-Acyl-L-amino acid + H2O <=> R total + H+ + L-2-Amino acid | cytoplasm | - | C7M33_RS03100 [WP_003644828.1] or WP_003646017.1 | -
apolipoprotein N acyl transferase | Acetyl-CoA + H2O + 2,3,4,5-Tetrahydrodipicolinate <=> N Acetyl L 2 amino 6 oxopimelate + CoA | cytoplasm | 2.3.1.- | 1328309.5.1861.peg or 1328309.5.847.peg | -
CTP:D-fructose-6-phosphate 1-phosphotransferase | CTP + D-Fructose 6-phosphate <=> CDP + D-Fructose 1,6-bisphosphate + H+ | cytoplasm | - | L103_RS08105 or L103_RS15010 | -
diacylglycerol kinase (n-C12:0) | 1,2-Diacyl-sn-glycerol (didodecanoyl, n-C12:0) + ATP => ADP + H+ + 1,2-didodecanoyl-sn-glycerol 3-phosphate | cytoplasm | 2.7.1.107 | WP_003645924.1 or WP_016511608.1 or C7M33_RS11030 [WP_003641344.1] or L103_RS04665 | -
diacylglycerol kinase (n-C14:0) | 1,2-Diacyl-sn-glycerol (ditetradecanoyl, n-C14:0) + ATP => ADP + H+ + 1,2-ditetradecanoyl-sn-glycerol 3-phosphate | cytoplasm | 2.7.1.107 | C7M33_RS11030 [WP_003641344.1] or L103_RS04665 or WP_003645924.1 or WP_016511608.1 | -
diacylglycerol kinase (n-C14:1) | 1,2-Diacyl-sn-glycerol (ditetradec-7-enoyl, n-C14:1) + ATP => ADP + H+ + 1,2-ditetradec-7-enoyl-sn-glycerol 3-phosphate | cytoplasm | 2.7.1.107 | L103_RS04665 or C7M33_RS11030 [WP_003641344.1] or WP_016511608.1 or WP_003645924.1 | -
diacylglycerol kinase (n-C16:0) | 1,2-Diacyl-sn-glycerol (dihexadecanoyl, n-C16:0) + ATP => ADP + H+ + 1,2-dihexadecanoyl-sn-glycerol 3-phosphate | cytoplasm | 2.7.1.107 | WP_003645924.1 or WP_016511608.1 or C7M33_RS11030 [WP_003641344.1] or L103_RS04665 | -
diacylglycerol kinase (n-C16:1) | 1,2-Diacyl-sn-glycerol (dihexadec-9-enoyl, n-C16:1) + ATP => ADP + H+ + 1,2-dihexadec-9-enoyl-sn-glycerol 3-phosphate | cytoplasm | 2.7.1.107 | C7M33_RS11030 [WP_003641344.1] or L103_RS04665 or WP_016511608.1 or WP_003645924.1 | -
diacylglycerol kinase (n-C18:0) | 1,2-Diacyl-sn-glycerol (dioctadecanoyl, n-C18:0) + ATP => ADP + H+ + 1,2-dioctadecanoyl-sn-glycerol 3-phosphate | cytoplasm | 2.7.1.107 | C7M33_RS11030 [WP_003641344.1] or L103_RS04665 or WP_016511608.1 or WP_003645924.1 | -
diacylglycerol kinase (n-C18:1) | 1,2-Diacyl-sn-glycerol (dioctadec-11-enoyl, n-C18:1) + ATP => ADP + H+ + 1,2-dioctadec-11-enoyl-sn-glycerol 3-phosphate | cytoplasm | 2.7.1.107 | WP_003645924.1 or WP_016511608.1 or C7M33_RS11030 [WP_003641344.1] or L103_RS04665 | -
Ethanolamine-Phosphate Cytidylyltransferase | (2-Aminoethyl)phosphonate + CTP + H+ => CMP-2-aminoethylphosphonate + Diphosphate | cytoplasm | 2.7.7.14 | L103_RS04405 | -
Glycerol 1,2-cyclic phosphate 2-glycerophosphohydrolase | Glycerol 1,2-cyclic phosphate + H2O <=> DL-Glyceryl 1-phosphate | cytoplasm | - | WP_003645412.1 or WP_003646577.1 | -
Glycerophosphodiester Phosphodiesterase (Glycerophosphocholine) | sn-Glycero-3-phosphocholine + H2O => Choline + Glycerol 3-phosphate + H+ | cytoplasm | 3.1.4.2, 3.1.4.46 | C7M33_RS12980 [WP_003640330.1] or L103_RS11365 or WP_011101356.1 or L103_RS15005 or L103_RS15245 or L103_RS05475 or WP_003645412.1 or WP_003646577.1 | -
Choline dehydrogenase (NADP) | Choline + NADP+ <=> betaine aldehyde + H+ + NADPH | cytoplasm | - | L103_RS01535 or L103_RS08545 or L103_RS10950 or WP_033099008.1 or L103_RS13905 or L103_RS07210 or WP_003645142.1 or C7M33_RS09815 [WP_003641111.1] or C7M33_RS01395 [WP_003641457.1] | -
Choline Kinase | ATP + Choline => ADP + choline phosphate(1-) + H+ | cytoplasm | 2.7.1.32 | L103_RS11845 or mvk [WP_003640469.1] | -
anteisoheptadecanoyl-Diacylglycerol kinase | 1,2-Dianteisoheptadecanoyl-sn-glycerol + ATP => ADP + H+ + 1,2-dianteisoheptadecanoyl-sn-glycerol 3-phosphate (14-methyl-hexadecanoyl, anteiso-C17) | cytoplasm | 2.7.1.107 | WP_016511608.1 or WP_003645924.1 or C7M33_RS11030 [WP_003641344.1] or L103_RS04665 | -
anteisopentadecanoyl-Diacylglycerol kinase | 1,2-Dianteisopentadecanoyl-sn-glycerol + ATP => ADP + H+ + 1,2-dianteisopentadecanoyl-sn-glycerol 3-phosphate (12-methyl-tetradecanoyl, anteiso-C15) | cytoplasm | 2.7.1.107 | WP_016511608.1 or WP_003645924.1 or C7M33_RS11030 [WP_003641344.1] or L103_RS04665 | -
isoheptadecanoyl-Diacylglycerol kinase | 1,2-Diisoheptadecanoyl-sn-glycerol + ATP => ADP + H+ + 1,2-diisoheptadecanoyl-sn-glycerol 3-phosphate (15-methyl-hexadecanoyl, iso-C17) | cytoplasm | 2.7.1.107 | L103_RS04665 or C7M33_RS11030 [WP_003641344.1] or WP_003645924.1 or WP_016511608.1 | -
isohexadecanoyl-Diacylglycerol kinase | 1,2-Diisohexadecanoyl-sn-glycerol + ATP => ADP + H+ + 1,2-diisohexadecanoyl-sn-glycerol 3-phosphate (14-methyl-pentadecanoyl, iso-C16) | cytoplasm | 2.7.1.107 | C7M33_RS11030 [WP_003641344.1] or L103_RS04665 or WP_003645924.1 or WP_016511608.1 | -
isopentadecanoyl-Diacylglycerol kinase | 1,2-Diisopentadecanoyl-sn-glycerol + ATP => ADP + H+ + 1,2-diisopentadecanoyl-sn-glycerol 3-phosphate (13-methyl-tetradecanoyl, iso-C15) | cytoplasm | 2.7.1.107 | L103_RS04665 or C7M33_RS11030 [WP_003641344.1] or WP_016511608.1 or WP_003645924.1 | -
isotetradecanoyl-Diacylglycerol kinase | 1,2-Diisotetradecanoyl-sn-glycerol + ATP => ADP + H+ + 1,2-diisotetradecanoyl-sn-glycerol 3-phosphate (12-methyl-tridecanoyl, iso-C14) | cytoplasm | 2.7.1.107 | L103_RS04665 or C7M33_RS11030 [WP_003641344.1] or WP_016511608.1 or WP_003645924.1 | -
Lysolecithin 2,3-acylmutase | 2-Acyl-Sn-Glycero-3-Phosphocholine <=> lysophosphatidylcholine | cytoplasm | - | L103_RS02475 or WP_016511148.1 | -
Lysophospholipase L1 (2-acylglycerophosphoethanolamine, n-C12:0) | 1-Acyl-sn-glycero-3-phosphoethanolamine (n-C12:0) + H2O => laurate + sn-Glycero-3-phosphoethanolamine + H+ | cytoplasm | 3.1.1.5 | L103_RS10165 | -
Glycerophosphodiester phosphodiesterase (Glycerophosphoethanolamine) | sn-Glycero-3-phosphoethanolamine + H2O => Ethanolamine + Glycerol 3-phosphate + H+ | cytoplasm | 3.1.4.46 | L103_RS15245 or L103_RS15005 or L103_RS05475 or C7M33_RS12980 [WP_003640330.1] or L103_RS11365 or WP_011101356.1 or WP_003646577.1 or WP_003645412.1 | -
Lysophospholipase L1 (2-acylglycerophosphoethanolamine, n-C14:0) | 1-Acyl-sn-glycero-3-phosphoethanolamine (n-C14:0) + H2O => sn-Glycero-3-phosphoethanolamine + H+ + tetradecanoate (n-C14:0) | cytoplasm | 3.1.1.5 | L103_RS10165 | -
Lysophospholipase L1 (2-acylglycerophosphoethanolamine, n-C14:1) | 1-Acyl-sn-glycero-3-phosphoethanolamine (n-C14:1) + H2O => sn-Glycero-3-phosphoethanolamine + H+ + tetradecenoate (n-C14:1) | cytoplasm | 3.1.1.5 | L103_RS10165 | -
Lysophospholipase L1 (2-acylglycerophosphoethanolamine, n-C16:0) | 1-Acyl-sn-glycero-3-phosphoethanolamine (n-C16:0) + H2O => sn-Glycero-3-phosphoethanolamine + H+ + Hexadecanoate (n-C16:0) | cytoplasm | 3.1.1.5 | L103_RS10165 | -
Lysophospholipase L1 (2-acylglycerophosphoethanolamine, n-C16:1) | 1-Acyl-sn-glycero-3-phosphoethanolamine (n-C16:1) + H2O => sn-Glycero-3-phosphoethanolamine + H+ + Hexadecenoate (n-C16:1) | cytoplasm | 3.1.1.5 | L103_RS10165 | -
Lysophospholipase L1 (2-acylglycerophosphoethanolamine, n-C18:0) | 1-Acyl-sn-glycero-3-phosphoethanolamine (n-C18:0) + H2O => sn-Glycero-3-phosphoethanolamine + H+ + octadecanoate (n-C18:0) | cytoplasm | 3.1.1.5 | L103_RS10165 | -
Lysophospholipase L1 (2-acylglycerophosphoethanolamine, n-C18:1) | 1-Acyl-sn-glycero-3-phosphoethanolamine (n-C18:1) + H2O => sn-Glycero-3-phosphoethanolamine + H+ + octadecenoate (n-C18:1) | cytoplasm | 3.1.1.5 | L103_RS10165 | -
Lysophospholipase L1 (2-acylglycerophosphoglycerol, n-C12:0) | 1-Acyl-sn-glycero-3-phosphoglycerol (n-C12:0) + H2O => laurate + Glycerophosphoglycerol + H+ | cytoplasm | 3.1.1.5 | L103_RS10165 | -
Glycerophosphodiester phosphodiesterase (Glycerophosphoglycerol) | Glycerophosphoglycerol + H2O => Glycerol 3-phosphate + Glycerol + H+ | cytoplasm | 3.1.4.46 | WP_011101356.1 or C7M33_RS12980 [WP_003640330.1] or L103_RS11365 or L103_RS05475 or L103_RS15005 or L103_RS15245 | -
Lysophospholipase L1 (2-acylglycerophosphoglycerol, n-C14:0) | 1-Acyl-sn-glycero-3-phosphoglycerol (n-C14:0) + H2O => Glycerophosphoglycerol + H+ + tetradecanoate (n-C14:0) | cytoplasm | 3.1.1.5 | L103_RS10165 | -
Lysophospholipase L1 (2-acylglycerophosphoglycerol, n-C14:1) | 1-Acyl-sn-glycero-3-phosphoglycerol (n-C14:1) + H2O => Glycerophosphoglycerol + H+ + tetradecenoate (n-C14:1) | cytoplasm | 3.1.1.5 | L103_RS10165 | -
Lysophospholipase L1 (2-acylglycerophosphoglycerol, n-C16:0) | 1-Acyl-sn-glycero-3-phosphoglycerol (n-C16:0) + H2O => Glycerophosphoglycerol + H+ + Hexadecanoate (n-C16:0) | cytoplasm | 3.1.1.5 | L103_RS10165 | -
Lysophospholipase L1 (2-acylglycerophosphoglycerol, n-C16:1) | 1-Acyl-sn-glycero-3-phosphoglycerol (n-C16:1) + H2O => Glycerophosphoglycerol + H+ + Hexadecenoate (n-C16:1) | cytoplasm | 3.1.1.5 | L103_RS10165 | -
Lysophospholipase L1 (2-acylglycerophosphoglycerol, n-C18:0) | 1-Acyl-sn-glycero-3-phosphoglycerol (n-C18:0) + H2O => Glycerophosphoglycerol + H+ + octadecanoate (n-C18:0) | cytoplasm | 3.1.1.5 | L103_RS10165 | -
Lysophospholipase L1 (2-acylglycerophosphoglycerol, n-C18:1) | 1-Acyl-sn-glycero-3-phosphoglycerol (n-C18:1) + H2O => Glycerophosphoglycerol + H+ + octadecenoate (n-C18:1) | cytoplasm | 3.1.1.5 | L103_RS10165 | -
Lysophospholipase L2 (2-acylglycerophosphotidate, n-C12:0) | 2-dodecanoyl-sn-glycerol 3-phosphate + H2O => laurate + Glycerol 3-phosphate + 2 H+ | cytoplasm | 3.1.1.5 | L103_RS10165 | -
Lysophospholipase L2 (2-acylglycerophosphotidate, n-C14:0) | 2-tetradecanoyl-sn-glycerol 3-phosphate + H2O => Glycerol 3-phosphate + 2 H+ + tetradecanoate (n-C14:0) | cytoplasm | 3.1.1.5 | L103_RS10165 | -
Lysophospholipase L2 (2-acylglycerophosphotidate, n-C14:1) | 2-tetradec-7-enoyl-sn-glycerol 3-phosphate + H2O => Glycerol 3-phosphate + 2 H+ + tetradecenoate (n-C14:1) | cytoplasm | 3.1.1.5 | L103_RS10165 | -
Lysophospholipase L2 (2-acylglycerophosphotidate, n-C16:0) | 2-hexadecanoyl-sn-glycerol 3-phosphate + H2O => Glycerol 3-phosphate + 2 H+ + Hexadecanoate (n-C16:0) | cytoplasm | 3.1.1.5 | L103_RS10165 | -
Lysophospholipase L2 (2-acylglycerophosphotidate, n-C16:1) | 2-hexadec-9-enoyl-sn-glycerol 3-phosphate + H2O => Glycerol 3-phosphate + 2 H+ + Hexadecenoate (n-C16:1) | cytoplasm | 3.1.1.5 | L103_RS10165 | -
Lysophospholipase L2 (2-acylglycerophosphotidate, n-C18:0) | 2-octadecanoyl-sn-glycerol 3-phosphate + H2O => Glycerol 3-phosphate + 2 H+ + octadecanoate (n-C18:0) | cytoplasm | 3.1.1.5 | L103_RS10165 | -
Lysophospholipase L2 (2-acylglycerophosphotidate, n-C18:1) | 2-octadec-11-enoyl-sn-glycerol 3-phosphate + H2O => Glycerol 3-phosphate + 2 H+ + octadecenoate (n-C18:1) | cytoplasm | 3.1.1.5 | L103_RS10165 | -
Lysophospholipase L2 (2-acylglycerophosphoethanolamine, n-C12:0) | 2-Acyl-sn-glycero-3-phosphoethanolamine (n-C12:0) + H2O => laurate + sn-Glycero-3-phosphoethanolamine + H+ | cytoplasm | 3.1.1.5 | L103_RS10165 | -
Lysophospholipase L2 (2-acylglycerophosphoethanolamine, n-C14:0) | 2-Acyl-sn-glycero-3-phosphoethanolamine (n-C14:0) + H2O => sn-Glycero-3-phosphoethanolamine + H+ + tetradecanoate (n-C14:0) | cytoplasm | 3.1.1.5 | L103_RS10165 | -
Lysophospholipase L2 (2-acylglycerophosphoethanolamine, n-C14:1) | 2-Acyl-sn-glycero-3-phosphoethanolamine (n-C14:1) + H2O => sn-Glycero-3-phosphoethanolamine + H+ + tetradecenoate (n-C14:1) | cytoplasm | 3.1.1.5 | L103_RS10165 | -
Lysophospholipase L2 (2-acylglycerophosphoethanolamine, n-C16:0) | 2-Acyl-sn-glycero-3-phosphoethanolamine (n-C16:0) + H2O => sn-Glycero-3-phosphoethanolamine + H+ + Hexadecanoate (n-C16:0) | cytoplasm | 3.1.1.5 | L103_RS10165 | -
Lysophospholipase L2 (2-acylglycerophosphoethanolamine, n-C16:1) | 2-Acyl-sn-glycero-3-phosphoethanolamine (n-C16:1) + H2O => sn-Glycero-3-phosphoethanolamine + H+ + Hexadecenoate (n-C16:1) | cytoplasm | 3.1.1.5 | L103_RS10165 | -
Lysophospholipase L2 (2-acylglycerophosphoethanolamine, n-C18:0) | 2-Acyl-sn-glycero-3-phosphoethanolamine (n-C18:0) + H2O => sn-Glycero-3-phosphoethanolamine + H+ + octadecanoate (n-C18:0) | cytoplasm | 3.1.1.5 | L103_RS10165 | -
Lysophospholipase L2 (2-acylglycerophosphoethanolamine, n-C18:1) | 2-Acyl-sn-glycero-3-phosphoethanolamine (n-C18:1) + H2O => sn-Glycero-3-phosphoethanolamine + H+ + octadecenoate (n-C18:1) | cytoplasm | 3.1.1.5 | L103_RS10165 | -
Lysophospholipase L2 (2-acylglycerophosphoglycerol, n-C12:0) | 2-Acyl-sn-glycero-3-phosphoglycerol (n-C12:0) + H2O => laurate + Glycerophosphoglycerol + H+ | cytoplasm | 3.1.1.5 | L103_RS10165 | -
Lysophospholipase L2 (2-acylglycerophosphoglycerol, n-C14:0) | 2-Acyl-sn-glycero-3-phosphoglycerol (n-C14:0) + H2O => Glycerophosphoglycerol + H+ + tetradecanoate (n-C14:0) | cytoplasm | 3.1.1.5 | L103_RS10165 | -
Lysophospholipase L2 (2-acylglycerophosphoglycerol, n-C14:1) | 2-Acyl-sn-glycero-3-phosphoglycerol (n-C14:1) + H2O => Glycerophosphoglycerol + H+ + tetradecenoate (n-C14:1) | cytoplasm | 3.1.1.5 | L103_RS10165 | -
Lysophospholipase L2 (2-acylglycerophosphoglycerol, n-C16:0) | 2-Acyl-sn-glycero-3-phosphoglycerol (n-C16:0) + H2O => Glycerophosphoglycerol + H+ + Hexadecanoate (n-C16:0) | cytoplasm | 3.1.1.5 | L103_RS10165 | -
Lysophospholipase L2 (2-acylglycerophosphoglycerol, n-C16:1) | 2-Acyl-sn-glycero-3-phosphoglycerol (n-C16:1) + H2O => Glycerophosphoglycerol + H+ + Hexadecenoate (n-C16:1) | cytoplasm | 3.1.1.5 | L103_RS10165 | -
Lysophospholipase L2 (2-acylglycerophosphoglycerol, n-C18:0) | 2-Acyl-sn-glycero-3-phosphoglycerol (n-C18:0) + H2O => Glycerophosphoglycerol + H+ + octadecanoate (n-C18:0) | cytoplasm | 3.1.1.5 | L103_RS10165 | -
Lysophospholipase L2 (2-acylglycerophosphoglycerol, n-C18:1) | 2-Acyl-sn-glycero-3-phosphoglycerol (n-C18:1) + H2O => Glycerophosphoglycerol + H+ + octadecenoate (n-C18:1) | cytoplasm | 3.1.1.5 | L103_RS10165 | -
CTP:N-methylethanolamine-phosphate cytidylyltransferase | N-methylethanolaminium phosphate(1-) + CTP + H+ <=> CDP-N-methylethanolamine + Diphosphate | cytoplasm | - | C7M33_RS13985 [WP_003645042.1] or L103_RS10850 | -
Serine-phosphoethanolamine ethanolaminephosphohydrolase | H2O + Serine phosphoethanolamine <=> O-phosphonatoethanaminium(1-) + H+ + L-serine | cytoplasm | - | C7M33_RS04640 [WP_003642475.1] or L103_RS14665 | -
Phosphoethanolamine Cytidyltransferase | CTP + O-phosphonatoethanaminium(1-) + H+ => CDP-ethanolamine(1-) + Diphosphate | cytoplasm | 2.7.7.14 | L103_RS04405 | -
Alkyl Acylglycerol Phosphoethanolamine Transferase | 1-alkyl 2-acylglycerol + CDP-ethanolamine(1-) + H+ => 1-alkyl 2-acylglycerol 3-phosphoethanolamine + CMP + H2O | cytoplasm | - | L103_RS06805 or WP_003640859.1 | -
CDP-ethanolamine:N-acylsphingosine ethanolaminephosphotransferase | CDP-ethanolamine(1-) + N-acylsphingosine => CMP + H+ + Ceramide phosphoethanolamine | cytoplasm | - | WP_015379711.1 or WP_003646392.1 | -